Benzoate degradation in Acinetobacter baumannii AB TG2026
Subsystem of AGORA2 Acinetobacter baumannii AB TG2026, a genome-scale metabolic model of Acinetobacter baumannii AB TG2026, version 2.01. It holds 11 reactions and 18 genes.

1. 2-Oxo-2,5-dihydrofuran-5-acetate delta3-delat2-isomerase, EC 5.3.3.4
   Muconolactone <=> 5-Oxo-4,5-dihydrofuran-2-acetate  (cytosol)
   Genes: B774_RS0101540

2. 3-oxoadipate enol-lactone hydrolase, EC 3.1.1.24
   5-Oxo-4,5-dihydrofuran-2-acetate + H2O => 3-Oxoadipate + H+  (cytosol)
   Genes: B774_RS0114720 or B774_RS0114535

3. protocatechuate 3,4-dioxygenase, EC 1.13.11.3
   Protocatechuate + O2 => 3-Carboxy-cis,cis-muconate + 2 H+  (cytosol)
   Genes: B774_RS0114700 or B774_RS0114705

4. 2-Carboxy-2,5-dihydro-5-oxofuran-2-acetate lyase (decyclizing), EC 5.5.1.2
   2-Carboxy-2,5-dihydro-5-oxofuran-2-acetate <=> 3-Carboxy-cis,cis-muconate + H+  (cytosol)
   Genes: B774_RS0114725

5. 3-oxoadipyl-CoA thiolase, EC 2.3.1.174
   CoA + 3-Oxoadipyl-CoA => Acetyl-CoA + Succinyl-CoA  (cytosol)

6. benzoate 1,2-dioxygenase, EC 1.14.12.10
   benzoate + H+ + NADH + O2 => cis-1,2-dihydroxycyclohexa-3,5-diene-1-carboxylate + NAD+  (cytosol)
   Genes: (B774_RS0102265 or B774_RS0118570) or (B774_RS0118565 or B774_RS0102270 or B774_RS0114585)

7. 1,2-dihydrodihydroxybenzoate dehydrogenase, EC 1.3.1.25
   cis-1,2-dihydroxycyclohexa-3,5-diene-1-carboxylate + NAD+ => Catechol + CO2 + H+ + NADH  (cytosol)
   Genes: B774_RS0102255

8. catechol 1,2-dioxygenase, EC 1.13.11.1
   Catechol + O2 => cis,cis-Muconate + H+  (cytosol)
   Genes: B774_RS0101545

9. muconate cycloisomerase, EC 5.5.1.1
   cis,cis-Muconate + H+ <=> mucolactone  (cytosol)
   Genes: B774_RS0120710 or B774_RS0101535

10. Benzoate 1,2-dioxygenase, NADP, EC 1.14.12.10
   benzoate + H+ + NADPH + O2 => cis-1,2-dihydroxycyclohexa-3,5-diene-1-carboxylate + NADP+  (cytosol)
   Genes: (B774_RS0102265 or B774_RS0118570) or (B774_RS0102270 or B774_RS0114585 or B774_RS0118565)

11. 4-carboxymuconolactone decarboxylase, EC 4.1.1.44
   2-Carboxy-2,5-dihydro-5-oxofuran-2-acetate + H+ => 5-Oxo-4,5-dihydrofuran-2-acetate + CO2  (cytosol)
   Genes: B774_RS0117515 or B774_RS0114710 or B774_RS0107605

Genes: B774_RS0101540, B774_RS0114700, B774_RS0114705, B774_RS0102265, B774_RS0118570, B774_RS0118565, B774_RS0102270, B774_RS0114585, B774_RS0102255, B774_RS0101545, B774_RS0117515, B774_RS0114710, B774_RS0107605, B774_RS0120710, B774_RS0101535, B774_RS0114720, B774_RS0114535, B774_RS0114725